EMBL GEMs Tamlana nanhaiensis FHC16: Threonine and Lysine Metabolism
Organism: Tamlana nanhaiensis FHC16
13 reactions and 17 genes.
The model file names no subsystems; reactions are grouped by the subsystem or pathway that their identifiers have in BiGG, VMH, KEGG or MetaCyc, so a group may be only a fragment of its pathway.

1. Aspartate kinase (ASPK), EC 2.7.2.4
   L-Aspartate + ATP <-> 4-Phospho-L-aspartate + ADP  (cytosol)
   Genes: WP_044626116.1 or WP_044626989.1

2. Aspartate-semialdehyde dehydrogenase (ASAD), EC 1.2.1.11
   L-Aspartate 4-semialdehyde + Nicotinamide adenine dinucleotide phosphate + Phosphate <-> 4-Phospho-L-aspartate + H+ + Nicotinamide adenine dinucleotide phosphate - reduced  (cytosol)
   Genes: WP_044625504.1

3. L-allo-threonine dehydrogenase (ATHRDHr), EC 1.1.1.381
   L-Allo-threonine + Nicotinamide adenine dinucleotide phosphate <-> L-2-Amino-3-oxobutanoate + H+ + Nicotinamide adenine dinucleotide phosphate - reduced  (cytosol)
   Genes: WP_044625436.1

4. Homoserine dehydrogenase (NADPH) (HSDy), EC 1.1.1.3
   L-Homoserine + Nicotinamide adenine dinucleotide phosphate <-> L-Aspartate 4-semialdehyde + H+ + Nicotinamide adenine dinucleotide phosphate - reduced  (cytosol)
   Genes: WP_044626116.1

5. Dihydrodipicolinate synthase (DHDPS)
   L-Aspartate 4-semialdehyde + Pyruvate -> 2,3-Dihydrodipicolinate + H+ + 2 H2O  (cytosol)
   Genes: WP_044624709.1 or WP_044624740.1 or WP_044624956.1

6. Dihydrodipicolinate reductase (NADPH) (DHDPRy), EC 1.3.1.26
   2,3-Dihydrodipicolinate + H+ + Nicotinamide adenine dinucleotide phosphate - reduced -> Nicotinamide adenine dinucleotide phosphate + 2,3,4,5-Tetrahydrodipicolinate  (cytosol)
   Genes: WP_044626785.1

7. Tetrahydrodipicolinate succinylase (THDPS), EC 2.3.1.117
   H2O + Succinyl-CoA + 2,3,4,5-Tetrahydrodipicolinate -> Coenzyme A + N-Succinyl-2-L-amino-6-oxoheptanedioate  (cytosol)
   Genes: WP_044625233.1

8. Succinyldiaminopimelate transaminase (SDPTA), EC 2.6.1.17
   2-Oxoglutarate + N-Succinyl-LL-2,6-diaminoheptanedioate <-> L-Glutamate + N-Succinyl-2-L-amino-6-oxoheptanedioate  (cytosol)
   Genes: WP_044626558.1 or WP_044626591.1

9. Homoserine kinase (HSK), EC 2.7.1.39
   ATP + L-Homoserine -> ADP + H+ + O-Phospho-L-homoserine  (cytosol)
   Genes: WP_044626433.1

10. Threonine synthase (THRS), EC 4.2.3.1
   H2O + O-Phospho-L-homoserine -> Phosphate + L-Threonine  (cytosol)
   Genes: WP_044626114.1

11. Succinyl-diaminopimelate desuccinylase (SDPDS), EC 3.5.1.18
   H2O + N-Succinyl-LL-2,6-diaminoheptanedioate -> LL-2,6-Diaminoheptanedioate + Succinate  (cytosol)
   Genes: WP_044626564.1

12. Diaminopimelate epimerase (DAPE), EC 5.1.1.7
   LL-2,6-Diaminoheptanedioate <-> Meso-2,6-Diaminoheptanedioate  (cytosol)
   Genes: WP_044624973.1

13. Diaminopimelate decarboxylase (DAPDC), EC 4.1.1.20
   Meso-2,6-Diaminoheptanedioate + H+ -> CO2 + L-Lysine  (cytosol)
   Genes: WP_044625061.1 or WP_044627273.1